Amino Acid Metabolism in an organism or community that the file does not name
Subsystem of SRR9206146.asm1 (Gibbons-Lab/2021_microbiome_course_data), a genome-scale metabolic model of an organism or community that the file does not name. It holds 32 reactions and 21 genes.
The model file names no subsystems; reactions are grouped by the subsystem or pathway that their identifiers have in BiGG, VMH, KEGG or MetaCyc, so a group may be only a fragment of its pathway.

reaction | equation | compartment | EC | gene rule | PMID
2ACLMM: 2-Acetolactate methylmutase | (S)-2-Acetolactate => 2-Oxo-3-hydroxyisovalerate | cytosol | - | k141_429_61 | -
KARA4: (R)-2,3-Dihydroxy-3-methylbutanoate:NADP+ oxidoreductase | (R)-2,3-Dihydroxy-3-methylbutanoate + NADP+ <=> 2-Oxo-3-hydroxyisovalerate + H+ + NADPH | cytosol | - | k141_429_61 | -
2MBALDH: 2 methylbutanal dehydrogenase acid forming | 2 methylbutyraldehyde + H2O + NAD+ <=> 2 methyl butanoic acid + 2 H+ + NADH | cytosol | - | - | -
2MBAt6: 2 methylbutanoic acid transport H symport | 2 methyl butanoic acid [cytosol] + H+ [cytosol] <=> 2 methyl butanoic acid [extracellular space] + H+ [extracellular space] | several | - | - | -
ACLS_b: Acetolactate synthase | (S)-2-Acetolactate + Thiamine diphosphate <=> Hydroxy ethyl Thiamin diphosphate + Pyruvate | cytosol | 2.2.1.6 | k141_429_58 | -
ACSERHS: O3-Acetyl-L-serine acetate-lyase (adding hydrogen sulfide) | O-Acetyl-L-serine + Reduced thioredoxin + Thiosulfate => Acetate + L-Cysteine + Sulfite + Oxidized thioredoxin + H+ | cytosol | - | k141_71_7 | -
ASPTA4: Aspartate transaminase | 2-Oxoglutarate + L-Cysteine => L-Glutamate + Mercaptopyruvate | cytosol | - | k141_457_2 | -
ALAD_L: L-alanine dehydrogenase | L-Alanine + H2O + NAD+ => H+ + NADH + Ammonium + Pyruvate | cytosol | 1.4.1.1 | k141_227_43 | -
ASAD_1: Aspartate-semialdehyde dehydrogenase | 4-Phospho-L-aspartate + NADPH + H+ <=> L-Aspartate 4-semialdehyde + NADP+ + Phosphate | cytosol | - | k141_38_35 | -
CSPMDDH: Carboxyspermidine dehydrogenase | L-Aspartate 4-semialdehyde + H+ + NADPH + Putrescine => Carboxyspermidine + H2O + NADP+ | cytosol | 1.5.1.43 | k141_439_3 | -
CSPMDDC: Carboxynorspermidine decarboxylase | Carboxyspermidine + H+ => CO2 + Spermidine | cytosol | 4.1.1.96 | k141_476_33 | -
CBPS_1: Carbamoyl-phosphate synthase (glutamine-hydrolysing) | 2 ATP + L-Glutamine + H2O + Bicarbonate => 2 ADP + Carbamoyl phosphate + L-Glutamate + 2 H+ + Phosphate | cytosol | - | k141_463_18 and k141_463_19 | -
DDPA_1: 3-deoxy-D-arabino-heptulosonate 7-phosphate synthetase | D-Erythrose 4-phosphate + H2O + Phosphoenolpyruvate => 2-Dehydro-3-deoxy-D-arabino-heptonate 7-phosphate + Phosphate | cytosol | - | k141_199_84 | -
HCITS: Homocitrate synthase | Acetyl-CoA + 2-Oxoglutarate + H2O + 2 H+ => CoA + 2 Hydroxybutane 1 2 4 tricarboxylate C7H7O7 | cytosol | - | k141_134_55 or k141_134_58 | -
IPMD_1: 3-isopropylmalate dehydrogenase | 3-Carboxy-2-hydroxy-4-methylpentanoate + NAD+ => (2S)-2-isopropyl-3-oxosuccinate + H+ + NADH | cytosol | - | k141_134_54 | -
IPMD2: (2S)-2-isopropyl-3-oxosuccinate decarboxylation (spontaneous) | (2S)-2-isopropyl-3-oxosuccinate + H+ => 4-Methyl-2-oxopentanoate + CO2 | cytosol | - | - | -
LASP2OA: L-Aspartate 2-oxoglutarate aminotransferase | L-Arogenate + Oxaloacetate <=> L-Aspartate + Prephenate + H+ | cytosol | - | k141_463_8 | -
ARGSS2: Argininosuccinate synthase, reversible | L-Aspartate + ATP + L-Citrulline => AMP + N(omega)-(L-Arginino)succinate + Diphosphate + H+ | cytosol | - | k141_74_82 | -
LDAPAT: LL-diaminopimelate aminotransferase | LL-2,6-Diaminoheptanedioate + 2-Oxoglutarate => L-Glutamate + H2O + H+ + 2,3,4,5-Tetrahydrodipicolinate | cytosol | 2.6.1.83 | k141_463_8 | -
LHISO: L-Histidinol NAD oxidoreductase | L-Histidinol + NAD+ => H+ + L-Histidinal + NADH | cytosol | - | k141_374_2 | -
LHIST: L-Histidinal NAD oxidoreductase | H2O + L-Histidinal + NAD+ => 2 H+ + L-Histidine + NADH | cytosol | - | k141_374_2 | -
PRATPP_1: Phosphoribosyl-ATP pyrophosphatase | H2O + 1-(5-Phosphoribosyl)-ATP => Diphosphate + 1-(5-Phosphoribosyl)-AMP + H+ | cytosol | - | k141_423_45 | -
PTAILE: 2 oxobutanoyl coa phosphotransacetylation | 2-Methylbutanoyl-CoA + Phosphate => 2 methylbutanoyl p + CoA | cytosol | - | k141_299_13 | -
ACKILE: 2 methylbutanoyl p acyl kinase | 2 methylbutanoyl p + ADP => 2 methyl butanoic acid + ATP | cytosol | - | k141_299_14 | -
PTALEU: Isovaleryl coa phosphotransacetylation | Isovaleryl-CoA + Phosphate => CoA + Isovaleryl phosphate | cytosol | - | k141_299_13 | -
ACKLEU: Isovaleryl p acyl kinase | ADP + Isovaleryl phosphate => 3 methylbutanoic acid + ATP | cytosol | - | k141_299_14 | -
PTAVAL: Isobutyryl phosphotransacetylase | Isobutyryl-CoA + Phosphate => CoA + Isobutyryl phosphate | cytosol | - | k141_299_13 | -
ACKVAL: Isobutyryl p acyl kinase | ADP + Isobutyryl phosphate => 2 methylpropanoic acid + ATP | cytosol | - | k141_299_14 | -
2MPAt6: 2 methylpropanoic acid transport H symport | 2 methylpropanoic acid [cytosol] + H+ [cytosol] <=> 2 methylpropanoic acid [extracellular space] + H+ [extracellular space] | several | - | - | -
PTHRP: Phospho-threonine phosphatase | H2O + L-Threonine O-3-phosphate <=> Phosphate + L-Threonine | cytosol | - | - | -
SHKK_1: Shikimate kinase | ATP + Shikimate => ADP + Shikimate 5-phosphate + H+ | cytosol | - | k141_528_21 | -
STPT1: Phosphoserine:homoserine phosphotransferase | L-Homoserine + O-Phospho-L-serine => O-Phospho-L-homoserine + L-Serine | cytosol | - | - | -